# Metabolic pathways - Moorena producens (part 5 of 7)
KEGG pathway mpro01100
Organism: Moorena producens (Prokaryotes > Bacteria > Cyanobacteriota > Moorena)
Genes are placed on KEGG's reference pathway by orthology. The organism may not use every step.

## Further reactions
Indoleglycerol phosphate <=> Indole. Indoleglycerol phosphate <=> Indole + D-Glyceraldehyde 3-phosphate (R02340, EC 4.2.1.20). Catalysed by tryptophan synthase alpha chain: BJP34_09960; tryptophan synthase beta chain: BJP34_17690.
Acetate <=> Acetyl-CoA. ATP + Acetate + CoA <=> AMP + Diphosphate + Acetyl-CoA (R00235, EC 6.2.1.1). Catalysed by acetyl-CoA synthetase: BJP34_00285.
L-Gulonate <=> L-Gulono-1,4-lactone. L-Gulono-1,4-lactone + H2O <=> L-Gulonate (R02933, EC 3.1.1.17). Catalysed by gluconolactonase: BJP34_11355.
5,10-Methylenetetrahydrofolate <=> 5-Methyltetrahydrofolate. 5-Methyltetrahydrofolate + NAD+ <=> 5,10-Methylenetetrahydrofolate + NADH + H+ (R07168, EC 1.5.1.54). Catalysed by methylenetetrahydrofolate reductase (NADH): BJP34_20465.
3-Amino-2-oxopropyl phosphate <=> Pyridoxine phosphate. 3-Amino-2-oxopropyl phosphate + 1-Deoxy-D-xylulose 5-phosphate <=> Pyridoxine phosphate + Orthophosphate + 2 H2O (R05838, EC 2.6.99.2). Catalysed by pyridoxine 5-phosphate synthase: BJP34_29730.
Pyridoxine phosphate <=> Pyridoxal phosphate. Pyridoxine phosphate + Oxygen <=> Hydrogen peroxide + Pyridoxal phosphate (R00278, EC 1.4.3.5). Catalysed by pyridoxamine 5'-phosphate oxidase: BJP34_26280, BJP34_30415.
2-Dehydro-3-deoxy-6-phospho-D-gluconate <=> D-Glyceraldehyde 3-phosphate + Pyruvate (R05605, EC 4.1.2.14). Catalysed by 2-dehydro-3-deoxyphosphogluconate aldolase / (4S)-4-hydroxy-2-oxoglutarate aldolase: BJP34_29945.
Prephenate <=> 3-[(4R)-4-Hydroxycyclohexa-1,5-dien-1-yl]-2-oxopropanoate. Prephenate <=> 3-[(4R)-4-Hydroxycyclohexa-1,5-dien-1-yl]-2-oxopropanoate + CO2 (R10934, EC 4.1.1.100). Catalysed by prephenate decarboxylase: BJP34_16215.
3-[(4R)-4-Hydroxycyclohexa-1,5-dien-1-yl]-2-oxopropanoate <=> 3-[(1E,4R)-4-Hydroxycyclohex-2-en-1-ylidene]-2-oxopropanoate (R11065, EC 5.3.3.19). Catalysed by 3-[(4R)-4-hydroxycyclohexa-1,5-dien-1-yl]-2-oxopropanoate isomerase: BJP34_16205.
O-Phospho-L-serine <=> N-[(2S)-2-Amino-2-carboxyethyl]-L-glutamate. O-Phospho-L-serine + L-Glutamate <=> N-[(2S)-2-Amino-2-carboxyethyl]-L-glutamate + Orthophosphate (R11705, EC 2.5.1.140). Catalysed by N-(2-amino-2-carboxyethyl)-L-glutamate synthase: BJP34_29790.
Phosphoenolpyruvate <=> 3-Phosphonopyruvate (R00661, EC 5.4.2.9). Catalysed by phosphoenolpyruvate phosphomutase: BJP34_15505.
3-Phosphonopyruvate <=> Phosphonoacetaldehyde. 3-Phosphonopyruvate <=> Phosphonoacetaldehyde + CO2 (R04053, EC 4.1.1.82). Catalysed by phosphonopyruvate decarboxylase: BJP34_15510.
Thiamin monophosphate <=> Thiamine. Thiamin monophosphate + H2O <=> Thiamine + Orthophosphate (R02135, EC 3.1.3.100). Catalysed by ribosome biogenesis GTPase / thiamine phosphate phosphatase: BJP34_27960.
UDP-N-acetyl-alpha-D-glucosamine <=> UDP-2-acetamido-2,6-dideoxy-beta-L-arabino-hexos-4-ulose. UDP-N-acetyl-alpha-D-glucosamine <=> UDP-2-acetamido-2,6-dideoxy-beta-L-arabino-hexos-4-ulose + H2O (R09697, EC 4.2.1.115). Catalysed by UDP-N-acetylglucosamine 4,6-dehydratase: BJP34_35220.
2-trans,6-trans-Farnesal <=> Farnesoic acid. 2-trans,6-trans-Farnesal + NAD+ + H2O <=> Farnesoic acid + NADH + H+ (R08146, EC 1.2.1.3). Catalysed by aldehyde dehydrogenase (NAD+): BJP34_10025, BJP34_23735.
5-Amino-6-(1-D-ribitylamino)uracil <=> 5-Amino-5-(4-hydroxybenzyl)-6-(D-ribitylimino)-5,6-dihydrouracil. 5-Amino-6-(1-D-ribitylamino)uracil + L-Tyrosine + S-Adenosyl-L-methionine <=> 5-Amino-5-(4-hydroxybenzyl)-6-(D-ribitylimino)-5,6-dihydrouracil + Iminoglycine + L-Methionine + 5'-Deoxyadenosine (R12161, EC 2.5.1.147). Catalysed by 5-amino-6-(D-ribitylamino)uracil---L-tyrosine 4-hydroxyphenyl transferase: BJP34_21195.
5-Amino-5-(4-hydroxybenzyl)-6-(D-ribitylimino)-5,6-dihydrouracil <=> 7,8-Didemethyl-8-hydroxy-5-deazariboflavin. 5-Amino-5-(4-hydroxybenzyl)-6-(D-ribitylimino)-5,6-dihydrouracil + S-Adenosyl-L-methionine <=> 7,8-Didemethyl-8-hydroxy-5-deazariboflavin + Ammonia + L-Methionine + 5'-Deoxyadenosine (R12162, EC 4.3.1.32). Catalysed by 7,8-didemethyl-8-hydroxy-5-deazariboflavin synthase: BJP34_30945.
7,8-Diaminononanoate <=> Dethiobiotin. ATP + 7,8-Diaminononanoate + CO2 <=> ADP + Orthophosphate + Dethiobiotin (R03182, EC 6.3.3.3). Catalysed by dethiobiotin synthetase: BJP34_32550.
L-Tryptophan <=> 7-Chloro-L-tryptophan. L-Tryptophan + FADH2 + Cl- + Oxygen + H+ <=> 7-Chloro-L-tryptophan + FAD + 2 H2O (R09570, EC 1.14.19.9). Catalysed by tryptophan 7-halogenase: BJP34_00885.
7,8-Dihydroneopterin 3'-triphosphate <=> 6-Pyruvoyltetrahydropterin. 7,8-Dihydroneopterin 3'-triphosphate <=> 6-Pyruvoyltetrahydropterin + Triphosphate (R04286, EC 4.2.3.12). Catalysed by 6-pyruvoyltetrahydropterin/6-carboxytetrahydropterin synthase: BJP34_04875, BJP34_23355.
N-Acetyl-D-mannosamine 6-phosphate <=> N-Acetylneuraminate 9-phosphate. N-Acetylneuraminate 9-phosphate + Orthophosphate <=> N-Acetyl-D-mannosamine 6-phosphate + Phosphoenolpyruvate + H2O (R04435, EC 2.5.1.56, 2.5.1.57). Catalysed by sialic acid synthase: BJP34_26850.
CMP-N-acetylneuraminate <=> CMP-N-glycoloylneuraminate. CMP-N-acetylneuraminate + 2 Ferrocytochrome b5 + Oxygen + 2 H+ <=> CMP-N-glycoloylneuraminate + 2 Ferricytochrome b5 + H2O (R01115, EC 1.14.18.2). Catalysed by CMP-N-acetylneuraminate monooxygenase: BJP34_15965.
(2R)-O-Phospho-3-sulfolactate <=> (2R)-3-Sulfolactate. (2R)-O-Phospho-3-sulfolactate + H2O <=> (2R)-3-Sulfolactate + Orthophosphate (R05789, EC 3.1.3.71). Catalysed by 2-phosphosulfolactate phosphatase: BJP34_28255.
(2R)-3-Sulfolactate <=> 3-Sulfopyruvate. (2R)-3-Sulfolactate + NAD+ <=> 3-Sulfopyruvate + NADH + H+ (R07136, EC 1.1.1.37). Catalysed by malate dehydrogenase: BJP34_06010.
L-Tyrosine <=> 3-(4-Hydroxyphenyl)pyruvate. L-Tyrosine + 2-Oxoglutarate <=> 3-(4-Hydroxyphenyl)pyruvate + L-Glutamate (R00734, EC 2.6.1.1, 2.6.1.9). Catalysed by aspartate aminotransferase: BJP34_03735, BJP34_17950, BJP34_27585; histidinol-phosphate aminotransferase: BJP34_25555.
3-(4-Hydroxyphenyl)pyruvate <=> Homogentisate. 3-(4-Hydroxyphenyl)pyruvate + Oxygen <=> Homogentisate + CO2 (R02521, EC 1.13.11.27). Catalysed by 4-hydroxyphenylpyruvate dioxygenase: BJP34_20795.
3-Dehydrosphinganine <=> Sphinganine. Sphinganine + NADP+ <=> 3-Dehydrosphinganine + NADPH + H+ (R02978, EC 1.1.1.102). Catalysed by 3-dehydrosphinganine reductase: BJP34_20645.
3-Aminopropanal <=> beta-Alanine. 3-Aminopropanal + NAD+ + H2O <=> beta-Alanine + NADH + H+ (R00904, EC 1.2.1.3). Catalysed by aldehyde dehydrogenase (NAD+): BJP34_10025, BJP34_23735.
D-Glucose 1-phosphate <=> CDP-glucose. CTP + D-Glucose 1-phosphate <=> Diphosphate + CDP-glucose (R00956, EC 2.7.7.33). Catalysed by glucose-1-phosphate cytidylyltransferase: BJP34_01165.
L-Histidine <=> Hercynine. L-Histidine + 3 S-Adenosyl-L-methionine + H+ <=> Hercynine + 3 S-Adenosyl-L-homocysteine (R01169, EC 2.1.1.44). Catalysed by L-histidine Nalpha-methyltransferase: BJP34_31470.
Decaprenol phosphate + UDP-N-acetyl-D-glucosamine <=> GlcNAc-pyrophosphoryldecaprenol. UDP-N-acetyl-D-glucosamine + Decaprenol phosphate <=> UMP + GlcNAc-pyrophosphoryldecaprenol (R12075, EC 2.7.8.35). Catalysed by UDP-GlcNAc:undecaprenyl-phosphate/decaprenyl-phosphate GlcNAc-1-phosphate transferase: BJP34_01255, BJP34_32365.
1D-myo-Inositol 3-phosphate <=> myo-Inositol. 1D-myo-Inositol 3-phosphate + H2O <=> myo-Inositol + Orthophosphate (R01187, EC 3.1.3.25). Catalysed by myo-inositol-1(or 4)-monophosphatase: BJP34_05230, BJP34_34120.
L-Tyrosine <=> 3,4-Dihydroxy-L-phenylalanine. L-Tyrosine + Oxygen <=> 3,4-Dihydroxy-L-phenylalanine + H2O (R00731, EC 1.14.18.1). Catalysed by tyrosinase: BJP34_20610.
1-Acyl-sn-glycerol 3-phosphate <=> Phosphatidate. Phosphatidate + CoA <=> 1-Acyl-sn-glycerol 3-phosphate + Acyl-CoA (R02241, EC 2.3.1.51). Catalysed by 1-acyl-sn-glycerol-3-phosphate acyltransferase: BJP34_24505.
2,5-Dioxopentanoate <=> 2-Oxoglutarate. 2,5-Dioxopentanoate + NADP+ + H2O <=> 2-Oxoglutarate + NADPH + H+ (R00264, EC 1.2.1.3). Catalysed by aldehyde dehydrogenase (NAD+): BJP34_10025, BJP34_23735.
(S)-1-Pyrroline-5-carboxylate <=> L-Proline. L-Proline + NAD+ <=> (S)-1-Pyrroline-5-carboxylate + NADH + H+ (R01248, EC 1.5.1.2). Catalysed by pyrroline-5-carboxylate reductase: BJP34_17580.
4-Amino-5-hydroxymethyl-2-methylpyrimidine diphosphate + 4-Methyl-5-(2-phosphooxyethyl)thiazole <=> Thiamin monophosphate. 4-Amino-5-hydroxymethyl-2-methylpyrimidine diphosphate + 4-Methyl-5-(2-phosphooxyethyl)thiazole <=> Diphosphate + Thiamin monophosphate (R03223, EC 2.5.1.3). Catalysed by thiamine-phosphate pyrophosphorylase: BJP34_01215.
D-glycero-alpha-D-manno-Heptose 1,7-bisphosphate <=> D-glycero-alpha-D-manno-Heptose 1-phosphate. D-glycero-alpha-D-manno-Heptose 1,7-bisphosphate + H2O <=> D-glycero-alpha-D-manno-Heptose 1-phosphate + Orthophosphate (R09771, EC 3.1.3.83). Catalysed by D-glycero-D-manno-heptose 1,7-bisphosphate phosphatase: BJP34_21020.
beta-Carotene <=> Echinenone. beta-Carotene + 2 Reduced acceptor + 2 Oxygen <=> Echinenone + 2 Acceptor + 3 H2O (R05345, EC 1.14.99.63). Catalysed by beta-carotene/zeaxanthin 4-ketolase: BJP34_32830.
Echinenone <=> Canthaxanthin. Echinenone + 2 Reduced acceptor + 2 Oxygen <=> Canthaxanthin + 2 Acceptor + 3 H2O (R07563, EC 1.14.99.63). Catalysed by beta-carotene/zeaxanthin 4-ketolase: BJP34_32830.
1,6-Anhydro-N-acetyl-beta-muramate <=> N-Acetylmuramic acid 6-phosphate. ATP + 1,6-Anhydro-N-acetyl-beta-muramate + H2O <=> ADP + N-Acetylmuramic acid 6-phosphate (R12755, EC 2.7.1.170). Catalysed by anhydro-N-acetylmuramic acid kinase: BJP34_21460.
dTDP-4-oxo-6-deoxy-D-glucose <=> dTDP-4-amino-4,6-dideoxy-D-galactose. dTDP-4-amino-4,6-dideoxy-D-galactose + 2-Oxoglutarate <=> dTDP-4-oxo-6-deoxy-D-glucose + L-Glutamate (R04438, EC 2.6.1.59). Catalysed by dTDP-4-amino-4,6-dideoxygalactose transaminase: BJP34_21065.
3-Phospho-D-glycerate <=> 3-Phosphonooxypyruvate. 3-Phospho-D-glycerate + NAD+ <=> 3-Phosphonooxypyruvate + NADH + H+ (R01513, EC 1.1.1.95). Catalysed by D-3-phosphoglycerate dehydrogenase / 2-oxoglutarate reductase: BJP34_29275, BJP34_30435.
L-Arogenate <=> L-Tyrosine. L-Arogenate + NADP+ <=> L-Tyrosine + CO2 + NADPH + H+ (R00733, EC 1.3.1.78). Catalysed by arogenate dehydrogenase (NADP+): BJP34_16235.
L-Arogenate <=> L-Phenylalanine. L-Arogenate <=> L-Phenylalanine + H2O + CO2 (R00691, EC 4.2.1.51). Catalysed by prephenate dehydratase: BJP34_31190.
2-Amino-4,5-dihydroxy-6-oxo-7-(phosphooxy)heptanoate <=> 3-Amino-4-hydroxybenzoate. 2-Amino-4,5-dihydroxy-6-oxo-7-(phosphooxy)heptanoate <=> 3-Amino-4-hydroxybenzoate + Orthophosphate + 2 H2O (R10469, EC 4.1.99.20). Catalysed by 3-amino-4-hydroxybenzoic acid synthase: BJP34_11735.
D-Mannose 6-phosphate <=> 3-Deoxy-D-glycero-D-galacto-non-2-ulopyranosonate 9-phosphate. Phosphoenolpyruvate + D-Mannose 6-phosphate + H2O <=> 3-Deoxy-D-glycero-D-galacto-non-2-ulopyranosonate 9-phosphate + Orthophosphate (R11439, EC 2.5.1.132). Catalysed by sialic acid synthase: BJP34_26850.
UDP-glucose <=> UDP-6-sulfoquinovose. UDP-glucose + Sulfite <=> UDP-6-sulfoquinovose + H2O (R05775, EC 3.13.1.1). Catalysed by UDP-sulfoquinovose synthase: BJP34_19460.
gamma-L-Glutamyl-L-cysteine <=> Glutathione. ATP + gamma-L-Glutamyl-L-cysteine + Glycine <=> ADP + Orthophosphate + Glutathione (R00497, EC 6.3.2.3). Catalysed by glutathione synthase: BJP34_04150, BJP34_07315, BJP34_25680.
2-Methyl-6-solanyl-1,4-benzoquinol <=> Plastoquinol-9. S-Adenosyl-L-methionine + 2-Methyl-6-solanyl-1,4-benzoquinol <=> S-Adenosyl-L-homocysteine + Plastoquinol-9 (R10709, EC 2.1.1.295). Catalysed by MPBQ/MSBQ methyltransferase: BJP34_30195.
GDP-4-dehydro-6-deoxy-D-mannose <=> GDP-L-fucose. GDP-L-fucose + NADP+ <=> GDP-4-dehydro-6-deoxy-D-mannose + NADPH + H+ (R05692, EC 1.1.1.271). Catalysed by GDP-L-fucose synthase: BJP34_03495.
UDP-N-acetyl-alpha-D-glucosamine <=> UDP-N-acetyl-D-mannosamine (R00420, EC 5.1.3.14). Catalysed by UDP-N-acetylglucosamine 2-epimerase (non-hydrolysing): BJP34_02790.
Hexadecanoic acid <=> Palmitoyl-CoA. ATP + Hexadecanoic acid + CoA <=> AMP + Palmitoyl-CoA + Diphosphate (R01280, EC 6.2.1.3). Catalysed by long-chain-fatty-acid---CoA ligase: BJP34_05390.
Ubiquinone + NADH + H+ => Ubiquinol + NAD+. Ubiquinone + NADH + H+ + 4 H+ <=> Ubiquinol + NAD+ + 4 H+ (R11945, EC 7.1.1.2). Catalysed by NAD(P)H-quinone oxidoreductase subunit 1: BJP34_06880; NAD(P)H-quinone oxidoreductase subunit 2: BJP34_03155; NAD(P)H-quinone oxidoreductase subunit 3: BJP34_07055; NAD(P)H-quinone oxidoreductase subunit 4: BJP34_11315, BJP34_25515, BJP34_29515; NAD(P)H-quinone oxidoreductase subunit 4L: BJP34_06895; NAD(P)H-quinone oxidoreductase subunit 5: BJP34_25510, BJP34_29510; NAD(P)H-quinone oxidoreductase subunit 6: BJP34_06890; NAD(P)H-quinone oxidoreductase subunit H: BJP34_02370; NAD(P)H-quinone oxidoreductase subunit I: BJP34_06885; NAD(P)H-quinone oxidoreductase subunit J: BJP34_07045; NAD(P)H-quinone oxidoreductase subunit K: BJP34_07050; NAD(P)H-quinone oxidoreductase subunit M: BJP34_04950; NAD(P)H-quinone oxidoreductase subunit N: BJP34_20160.
D-Ribose 5-phosphate <=> 5-Phospho-alpha-D-ribose 1-diphosphate. ATP + D-Ribose 5-phosphate <=> AMP + 5-Phospho-alpha-D-ribose 1-diphosphate (R01049, EC 2.7.6.1). Catalysed by ribose-phosphate pyrophosphokinase: BJP34_32560.
Plastoquinol + Oxidized plastocyanin => Plastoquinone + Reduced plastocyanin. Plastoquinol + 2 Oxidized plastocyanin + 2 H+ <=> Plastoquinone + 2 Reduced plastocyanin + 4 H+ (R03817, EC 7.1.1.6). Catalysed by cytochrome b6-f complex iron-sulfur subunit: BJP34_17055, BJP34_32935.
Plastoquinone + H2O => Plastoquinol + Oxygen. 2 H2O + 2 Plastoquinone + 4 hn <=> Oxygen + 2 Plastoquinol (R09503, EC 1.10.3.9). Catalysed by photosystem II P680 reaction center D1 protein: BJP34_17160, BJP34_24285, BJP34_24290, BJP34_24295, BJP34_26615, BJP34_30930, BJP34_34600; photosystem II P680 reaction center D2 protein: BJP34_04900, BJP34_06535.
Reduced plastocyanin + Oxidized ferredoxin => Oxidized plastocyanin + Reduced ferredoxin. Reduced plastocyanin + Oxidized ferredoxin + hn <=> Oxidized plastocyanin + Reduced ferredoxin (R09542, EC 1.97.1.12). Catalysed by photosystem I P700 chlorophyll a apoprotein A1: BJP34_09770; photosystem I P700 chlorophyll a apoprotein A2: BJP34_09775; photosystem I iron-sulfur center: BJP34_09370.
2-Oxoadipate <=> Glutaryl-CoA. 2-Oxoadipate + CoA + NAD+ <=> Glutaryl-CoA + CO2 + NADH + H+ (R01933, EC 1.2.1.-). Catalysed by dihydrolipoyl dehydrogenase: BJP34_20940.
Malonyl-[acyl-carrier protein] + Hexadecanoyl-[acp] <=> 3-Oxostearoyl-[acp]. Hexadecanoyl-[acp] + Malonyl-[acyl-carrier protein] <=> 3-Oxostearoyl-[acp] + Acyl-carrier protein + CO2 (R07762, EC 2.3.1.179). Catalysed by 3-oxoacyl-[acyl-carrier-protein] synthase II: BJP34_06550, BJP34_21280.
3-Oxostearoyl-[acp] <=> (3R)-3-Hydroxyoctadecanoyl-[acyl-carrier protein]. 3-Oxostearoyl-[acp] + NADPH + H+ <=> (3R)-3-Hydroxyoctadecanoyl-[acyl-carrier protein] + NADP+ (R07763, EC 1.1.1.100). Catalysed by 3-oxoacyl-[acyl-carrier protein] reductase: BJP34_08435, BJP34_24735.
(3R)-3-Hydroxyoctadecanoyl-[acyl-carrier protein] <=> (2E)-Octadecenoyl-[acp]. (3R)-3-Hydroxyoctadecanoyl-[acyl-carrier protein] <=> (2E)-Octadecenoyl-[acp] + H2O (R07764, EC 2.3.1.-, 4.2.1.-). Catalysed by 3-hydroxyacyl-[acyl-carrier-protein] dehydratase: BJP34_27395.
(2E)-Octadecenoyl-[acp] <=> Octadecanoyl-[acyl-carrier protein]. (2E)-Octadecenoyl-[acp] + NADH + H+ <=> Octadecanoyl-[acyl-carrier protein] + NAD+ (R07765, EC 1.3.1.9). Catalysed by enoyl-[acyl-carrier protein] reductase I: BJP34_05755.
Octanoic acid <=> [Lipoyl-carrier protein E2]-N6-octanoyl-L-lysine. ATP + Octanoic acid + Lipoyl-carrier protein E2 <=> [Lipoyl-carrier protein E2]-N6-octanoyl-L-lysine + AMP + Diphosphate (R12429, EC 6.3.1.20). Catalysed by lipoate---protein ligase: BJP34_33890.
Retinol <=> Retinal. Retinol + NAD+ <=> Retinal + NADH + H+ (R02124, EC 1.1.1.1). Catalysed by S-(hydroxymethyl)glutathione dehydrogenase / alcohol dehydrogenase: BJP34_04595.
Zeaxanthin <=> Adonixanthin. Zeaxanthin + 2 Reduced acceptor + 2 Oxygen <=> Adonixanthin + 2 Acceptor + 3 H2O (R07571, EC 1.14.99.64). Catalysed by beta-carotene/zeaxanthin 4-ketolase: BJP34_32830.
Adonixanthin <=> Astaxanthin. Adonixanthin + 2 Reduced acceptor + 2 Oxygen <=> Astaxanthin + 2 Acceptor + 3 H2O (R07573, EC 1.14.99.64). Catalysed by beta-carotene/zeaxanthin 4-ketolase: BJP34_32830.
CoA <=> Acyl-carrier protein. CoA + Apo-[acyl-carrier protein] <=> Adenosine 3',5'-bisphosphate + Acyl-carrier protein (R01625, EC 2.7.8.-). Catalysed by 4'-phosphopantetheinyl transferase: BJP34_26135.
3-Oxopropanoate <=> beta-Alanine. beta-Alanine + 2-Oxoglutarate <=> 3-Oxopropanoate + L-Glutamate (R00908, EC 2.6.1.19). Catalysed by 4-aminobutyrate aminotransferase / (S)-3-amino-2-methylpropionate transaminase / 5-aminovalerate transaminase: BJP34_01845.
2,5-Dichloro-4-oxohex-2-enedioate <=> 2,5-Dichloro-carboxymethylenebut-2-en-4-olide. 2,5-Dichloro-carboxymethylenebut-2-en-4-olide + H2O <=> 2,5-Dichloro-4-oxohex-2-enedioate (R06835, EC 3.1.1.45). Catalysed by carboxymethylenebutenolidase: BJP34_04085.
L-Glutamate <=> L-Glutamine. L-Glutamine + H2O <=> L-Glutamate + Ammonia (R00256, EC 3.5.1.2, 6.3.5.5). Catalysed by carbamoyl-phosphate synthase large subunit: BJP34_26355; carbamoyl-phosphate synthase small subunit: BJP34_18000; phosphoribosylformylglycinamidine synthase subunit PurQ / glutaminase: BJP34_16655.
L-Glutamate <=> D-Glutamate (R00260, EC 5.1.1.3). Catalysed by glutamate racemase: BJP34_18965.
(4R)-4-Hydroxy-2-oxoglutarate <=> L-erythro-4-Hydroxyglutamate. L-erythro-4-Hydroxyglutamate + 2-Oxoglutarate <=> (4R)-4-Hydroxy-2-oxoglutarate + L-Glutamate (R05052, EC 2.6.1.1). Catalysed by aspartate aminotransferase: BJP34_03735, BJP34_17950, BJP34_27585.
Glyoxylate <=> Glycolate. Glycolate + Acceptor <=> Glyoxylate + Reduced acceptor (R00476, EC 1.1.99.14). Catalysed by glycolate dehydrogenase FAD-linked subunit: BJP34_22090; glycolate dehydrogenase FAD-binding subunit: BJP34_26210; glycolate dehydrogenase iron-sulfur subunit: BJP34_26200.
L-Serine + Glyoxylate <=> Glycine + Hydroxypyruvate. L-Serine + Pyruvate <=> Hydroxypyruvate + L-Alanine (R00585, EC 2.6.1.51). Catalysed by alanine-glyoxylate transaminase / serine-glyoxylate transaminase / serine-pyruvate transaminase: BJP34_21215.
Ammonia <=> Hydroxylamine. Ammonia + NAD+ + H2O <=> Hydroxylamine + NADH + H+ (R00143, EC 1.7.99.1). Catalysed by hydroxylamine reductase: BJP34_34285.
L-Aspartate <=> N-Acetyl-L-aspartate. N-Acetyl-L-aspartate + H2O <=> Acetate + L-Aspartate (R00488, EC 3.5.1.15). Catalysed by aspartoacylase: BJP34_20735.
L-Aspartate <=> D-Aspartate (R00491, EC 5.1.1.13). Catalysed by aspartate racemase: BJP34_13500.
Acetate <=> Acetyl adenylate. ATP + Acetate <=> Diphosphate + Acetyl adenylate (R00316, EC 6.2.1.1). Catalysed by acetyl-CoA synthetase: BJP34_00285.
Acetyl adenylate <=> Acetyl-CoA. Acetyl adenylate + CoA <=> AMP + Acetyl-CoA (R00236, EC 6.2.1.1). Catalysed by acetyl-CoA synthetase: BJP34_00285.
Acetaldehyde <=> Acetate. Acetaldehyde + NAD+ + H2O <=> Acetate + NADH + H+ (R00710, EC 1.2.1.3). Catalysed by aldehyde dehydrogenase (NAD+): BJP34_10025, BJP34_23735.
Acetyl phosphate <=> Acetate. Acetyl phosphate + H2O <=> Acetate + Orthophosphate (R00317, EC 3.6.1.7). Catalysed by acylphosphatase: BJP34_27570.
Pyruvate <=> Acetyl-CoA. Pyruvate + CoA + NAD+ <=> Acetyl-CoA + CO2 + NADH + H+ (R00209, EC 1.2.1.104). Catalysed by pyruvate dehydrogenase E1 component subunit alpha: BJP34_18525; pyruvate dehydrogenase E1 component subunit beta: BJP34_22515; dihydrolipoyl dehydrogenase: BJP34_20940; pyruvate dehydrogenase E2 component (dihydrolipoyllysine-residue acetyltransferase): BJP34_05370.
Pyruvate <=> (R)-Lactate. (R)-Lactate + NAD+ <=> Pyruvate + NADH + H+ (R00704, EC 1.1.1.28). Catalysed by D-lactate dehydrogenase: BJP34_28110.
L-Cysteate <=> 3-Sulfopyruvate. L-Cysteate + 2-Oxoglutarate <=> 3-Sulfopyruvate + L-Glutamate (R02433, EC 2.6.1.1). Catalysed by aspartate aminotransferase: BJP34_03735, BJP34_17950, BJP34_27585.
D-Alanine <=> D-Alanyl-D-alanine. ATP + 2 D-Alanine <=> ADP + Orthophosphate + D-Alanyl-D-alanine (R01150, EC 6.3.2.4). Catalysed by D-alanine-D-alanine ligase: BJP34_18905.
Pyruvate <=> Mercaptopyruvate. Mercaptopyruvate + Thioredoxin <=> Hydrogen sulfide + Pyruvate + Thioredoxin disulfide (R03105, EC 2.8.1.2). Catalysed by thiosulfate/3-mercaptopyruvate sulfurtransferase: BJP34_05490, BJP34_10175.
3-Sulfinylpyruvate <=> 3-Sulfino-L-alanine. 3-Sulfino-L-alanine + 2-Oxoglutarate <=> 3-Sulfinylpyruvate + L-Glutamate (R02619, EC 2.6.1.1). Catalysed by aspartate aminotransferase: BJP34_03735, BJP34_17950, BJP34_27585.
3-Sulfino-L-alanine <=> L-Cysteine. L-Cysteine + Oxygen <=> 3-Sulfino-L-alanine (R00893, EC 1.13.11.20). Catalysed by cysteine dioxygenase: BJP34_25690.
L-Cysteine + [Enzyme]-cysteine <=> [Enzyme]-S-sulfanylcysteine. [Enzyme]-cysteine + L-Cysteine <=> [Enzyme]-S-sulfanylcysteine + L-Alanine (R07460, EC 2.8.1.7). Catalysed by cysteine desulfurase: BJP34_06810, BJP34_08260.
Mercaptopyruvate <=> L-Cysteine. L-Cysteine + 2-Oxoglutarate <=> Mercaptopyruvate + Glutamate (R00896, EC 2.6.1.1). Catalysed by aspartate aminotransferase: BJP34_03735, BJP34_17950, BJP34_27585.
Phosphoenolpyruvate <=> Pyruvate. Nucleoside triphosphate + Pyruvate <=> NDP + Phosphoenolpyruvate (R02320, EC 2.7.1.40). Catalysed by pyruvate kinase: BJP34_21295.
Oxaloacetate <=> L-Aspartate. L-Aspartate + H2O + Oxygen <=> Oxaloacetate + Ammonia + Hydrogen peroxide (R00357, EC 1.4.3.16). Catalysed by L-aspartate oxidase: BJP34_21235, BJP34_29370.
Glyoxylate <=> Glycolate. Glycolate + NAD+ <=> Glyoxylate + NADH + H+ (R00717, EC 1.1.1.26). Catalysed by glyoxylate reductase: BJP34_02670.
2-Oxoglutarate <=> Succinyl-CoA. 2-Oxoglutarate + CoA + NAD+ <=> Succinyl-CoA + CO2 + NADH + H+ (R08549, EC 1.2.1.105). Catalysed by dihydrolipoyl dehydrogenase: BJP34_20940.
D-Glutamate <=> D-Glutamine. D-Glutamine + H2O <=> D-Glutamate + Ammonia (R01579, EC 3.5.1.2). Catalysed by phosphoribosylformylglycinamidine synthase subunit PurQ / glutaminase: BJP34_16655.
trans,trans-Farnesyl diphosphate <=> Squalene. 2 trans,trans-Farnesyl diphosphate + NADPH + H+ <=> Squalene + 2 Diphosphate + NADP+ (R06223, EC 2.5.1.21). Catalysed by farnesyl-diphosphate farnesyltransferase: BJP34_21315.
(S)-3-Hydroxyisobutyrate <=> (S)-Methylmalonate semialdehyde. (S)-3-Hydroxyisobutyrate + NAD+ <=> (S)-Methylmalonate semialdehyde + NADH + H+ (R05066, EC 1.1.1.31). Catalysed by 3-hydroxyisobutyrate dehydrogenase: BJP34_29290.
(S)-Methylmalonate semialdehyde <=> Methylmalonate. (S)-Methylmalonate semialdehyde + NAD+ + H2O <=> Methylmalonate + NADH + H+ (R03869, EC 1.2.1.3). Catalysed by aldehyde dehydrogenase (NAD+): BJP34_10025, BJP34_23735.
(S)-Methylmalonate semialdehyde <=> L-3-Aminoisobutanoate. L-3-Aminoisobutanoate + 2-Oxoglutarate <=> (S)-Methylmalonate semialdehyde + L-Glutamate (R04188, EC 2.6.1.22). Catalysed by 4-aminobutyrate aminotransferase / (S)-3-amino-2-methylpropionate transaminase / 5-aminovalerate transaminase: BJP34_01845.
Phenylpyruvate <=> 2-Hydroxyphenylacetate. Phenylpyruvate + Oxygen <=> 2-Hydroxyphenylacetate + CO2 (R01372, EC 1.13.11.27). Catalysed by 4-hydroxyphenylpyruvate dioxygenase: BJP34_20795.
Phenylpyruvate <=> 2-Hydroxy-3-phenylpropenoate (R01378, EC 5.3.2.1). Catalysed by phenylpyruvate tautomerase: BJP34_26070.
2-Phenylacetamide <=> Phenylacetic acid. 2-Phenylacetamide + H2O <=> Phenylacetic acid + Ammonia (R02540, EC 3.5.1.4). Catalysed by amidase: BJP34_02750, BJP34_08220.
L-Phenylalanine <=> 2-Phenylacetamide. L-Phenylalanine + Oxygen <=> 2-Phenylacetamide + CO2 (R00698, EC 1.11.1.21). Catalysed by catalase-peroxidase: BJP34_13915.
L-Tyrosine + 3,4-Dihydroxy-L-phenylalanine <=> Dopaquinone. 3,4-Dihydroxy-L-phenylalanine + L-Tyrosine + Oxygen <=> Dopaquinone + 3,4-Dihydroxy-L-phenylalanine + H2O (R02078, EC 1.14.18.1). Catalysed by tyrosinase: BJP34_20610.
3-(4-Hydroxyphenyl)pyruvate <=> 2-Hydroxy-3-(4-hydroxyphenyl)propenoate (R03342, EC 5.3.2.1). Catalysed by phenylpyruvate tautomerase: BJP34_26070.
(S)-4-Hydroxymandelate <=> 4-Hydroxyphenylglyoxylate. (S)-4-Hydroxymandelate + Oxygen <=> 4-Hydroxyphenylglyoxylate + Hydrogen peroxide (R06633, EC 1.1.3.46). Catalysed by 4-hydroxymandelate oxidase: BJP34_25760.
Mandelonitrile <=> Prunasin. Prunasin + H2O <=> Mandelonitrile + D-Glucose (R02558, EC 3.2.1.21). Catalysed by beta-glucosidase: BJP34_29655; beta-glucosidase: BJP34_26610.
Prunasin <=> Amygdalin. Prunasin + D-Glucose <=> Amygdalin + H2O (R02985, EC 3.2.1.21). Catalysed by beta-glucosidase: BJP34_29655; beta-glucosidase: BJP34_26610.
Quercetin <=> Isoquercitrin. Isoquercitrin + H2O <=> Quercetin + beta-D-Glucose (R13065, EC 3.2.1.21). Catalysed by beta-glucosidase: BJP34_29655; beta-glucosidase: BJP34_26610.
4-Coumaryl alcohol <=> p-Hydroxyphenyl lignin (R04007, EC 1.11.1.21). Catalysed by catalase-peroxidase: BJP34_13915.
Coniferyl alcohol <=> Guaiacyl lignin (R02596, EC 1.11.1.21). Catalysed by catalase-peroxidase: BJP34_13915.
Sinapyl alcohol <=> Syringyl lignin (R03919, EC 1.11.1.21). Catalysed by catalase-peroxidase: BJP34_13915.
Itaconate <=> Itaconyl-CoA. ATP + Itaconate + CoA <=> ADP + Orthophosphate + Itaconyl-CoA (R02404, EC 6.2.1.5). Catalysed by succinyl-CoA synthetase alpha subunit: BJP34_29010; succinyl-CoA synthetase beta subunit: BJP34_29015.
6-Deoxy-5-ketofructose 1-phosphate <=> 2-Amino-3,7-dideoxy-D-threo-hept-6-ulosonic acid. L-Aspartate 4-semialdehyde + 6-Deoxy-5-ketofructose 1-phosphate <=> 2-Amino-3,7-dideoxy-D-threo-hept-6-ulosonic acid + Hydroxypyruvaldehyde phosphate (R08568, EC 2.2.1.10). Catalysed by fructose-bisphosphate aldolase / 2-amino-3,7-dideoxy-D-threo-hept-6-ulosonate synthase: BJP34_11730.
D-Fructose 6-phosphate <=> D-Fructose 1,6-bisphosphate. Diphosphate + D-Fructose 6-phosphate <=> Orthophosphate + D-Fructose 1,6-bisphosphate (R00764, EC 2.7.1.90). Catalysed by ATP-dependent phosphofructokinase / diphosphate-dependent phosphofructokinase: BJP34_26260.
D-Ribulose 5-phosphate <=> D-Ribulose. ATP + D-Ribulose <=> ADP + D-Ribulose 5-phosphate (R01526, EC 2.7.1.47). Catalysed by D-ribulokinase: BJP34_15865.
GTP <=> Guanosine 3'-diphosphate 5'-triphosphate. ATP + GTP <=> AMP + Guanosine 3'-diphosphate 5'-triphosphate (R00429, EC 2.7.6.5). Catalysed by GTP diphosphokinase / guanosine-3',5'-bis(diphosphate) 3'-diphosphatase: BJP34_24680.
Guanosine 3'-diphosphate 5'-triphosphate <=> Guanosine 3',5'-bis(diphosphate). Guanosine 3'-diphosphate 5'-triphosphate + H2O <=> Guanosine 3',5'-bis(diphosphate) + Orthophosphate (R03409, EC 3.6.1.11, 3.6.1.40). Catalysed by exopolyphosphatase / guanosine-5'-triphosphate,3'-diphosphate pyrophosphatase: BJP34_26590.
Guanosine 3',5'-bis(diphosphate) <=> GDP. Guanosine 3',5'-bis(diphosphate) + H2O <=> GDP + Diphosphate (R00336, EC 3.1.7.2). Catalysed by GTP diphosphokinase / guanosine-3',5'-bis(diphosphate) 3'-diphosphatase: BJP34_24680.
GDP <=> GTP. GTP + Pyruvate <=> GDP + Phosphoenolpyruvate (R00430, EC 2.7.1.40). Catalysed by pyruvate kinase: BJP34_21295.
GTP <=> 3',5'-Cyclic GMP. GTP <=> 3',5'-Cyclic GMP + Diphosphate (R00434, EC 4.6.1.1). Catalysed by adenylate cyclase: BJP34_05775, BJP34_09985, BJP34_13290, BJP34_13890, BJP34_14225, BJP34_14580, BJP34_17385, BJP34_27420, BJP34_29000, BJP34_29325, BJP34_30260.
Xanthosine 5'-phosphate <=> Xanthosine. Xanthosine 5'-phosphate + H2O <=> Xanthosine + Orthophosphate (R02719, EC 3.1.3.5). Catalysed by 5'-nucleotidase: BJP34_16505; 5'/3'-nucleotidase: BJP34_23535, BJP34_28270; 5'-nucleotidase / UDP-sugar diphosphatase: BJP34_09935.
dGTP <=> dGMP. dGTP + H2O <=> dGMP + Diphosphate (R01855, EC 3.6.1.-). Catalysed by XTP/dITP diphosphohydrolase: BJP34_01590.
Deoxyguanosine <=> dGMP. dGMP + H2O <=> Deoxyguanosine + Orthophosphate (R01968, EC 3.1.3.5). Catalysed by 5'-nucleotidase: BJP34_16505; 5'/3'-nucleotidase: BJP34_23535, BJP34_28270; 5'-nucleotidase / UDP-sugar diphosphatase: BJP34_09935.
Folinic acid <=> 5,10-Methenyltetrahydrofolate. ATP + Folinic acid + H+ <=> ADP + Orthophosphate + 5,10-Methenyltetrahydrofolate (R02301, EC 6.3.3.2). Catalysed by 5-formyltetrahydrofolate cyclo-ligase: BJP34_33830.
Tetrahydrofolate <=> 10-Formyltetrahydrofolate. L-Methionyl-tRNA + 10-Formyltetrahydrofolate <=> Tetrahydrofolate + N-Formylmethionyl-tRNA (R03940, EC 2.1.2.9). Catalysed by methionyl-tRNA formyltransferase: BJP34_01000.
Tetrahydrofolate <=> 5,10-Methenyltetrahydrofolate. 5'-Phosphoribosylglycinamide + 5,10-Methenyltetrahydrofolate + H2O <=> 5'-Phosphoribosyl-N-formylglycinamide + Tetrahydrofolate (R04326, EC 2.1.2.2). Catalysed by phosphoribosylglycinamide formyltransferase 1: BJP34_29180.
Thiosulfate <=> Sulfite. Thiosulfate + Cyanide ion <=> Sulfite + Thiocyanate (R01931, EC 2.8.1.1). Catalysed by thiosulfate/3-mercaptopyruvate sulfurtransferase: BJP34_05490, BJP34_10175.
Sulfate <=> Adenylyl sulfate. ADP + Sulfate <=> Orthophosphate + Adenylyl sulfate (R00530, EC 2.7.7.5). Catalysed by sulfate adenylyltransferase (ADP) / ATP adenylyltransferase: BJP34_32875.
Adenylyl sulfate <=> P1,P4-Bis(5'-adenosyl)tetraphosphate. Adenylyl sulfate + ATP <=> Sulfate + P1,P4-Bis(5'-adenosyl)tetraphosphate (R01618, EC 2.7.7.53). Catalysed by sulfate adenylyltransferase (ADP) / ATP adenylyltransferase: BJP34_32875.
Adenosine <=> Adenine. Adenosine + Orthophosphate <=> Adenine + alpha-D-Ribose 1-phosphate (R01561, EC 2.4.2.1). Catalysed by purine-nucleoside/S-methyl-5'-thioadenosine phosphorylase / adenosine deaminase: BJP34_25040.
AMP <=> Adenine. AMP + Diphosphate <=> Adenine + 5-Phospho-alpha-D-ribose 1-diphosphate (R00190, EC 2.4.2.7). Catalysed by adenine phosphoribosyltransferase: BJP34_32580.
